One subsystem of GCF_001423465 (apachecolab/GEM-Generation-Pipeline), a genome-scale metabolic model of an organism or community that the file does not name: 121 reactions and 125 genes.
The model file names no subsystems; reactions are grouped by the subsystem or pathway that their identifiers have in BiGG, VMH, KEGG or MetaCyc, so a group may be only a fragment of its pathway.

reaction | equation | compartment | EC | gene rule | PMID
4-amino-4-deoxychorismate synthase | Chorismate + L-Glutamine -> 4-amino-4-deoxychorismate + L-Glutamate | cytosol | 2.6.1.85 | WP_056843607.1 or WP_056843884.1 | -
4-aminobenzoate synthase | 4-amino-4-deoxychorismate -> 4-Aminobenzoate + H+ + Pyruvate | cytosol | 4.1.3.38 | WP_056843823.1 | -
1-deoxy-D-xylulose 5-phosphate synthase | Glyceraldehyde 3-phosphate + H+ + Pyruvate -> CO2 + 1-deoxy-D-xylulose 5-phosphate | cytosol | 2.2.1.7 | WP_056843973.1 | -
1-deoxy-D-xylulose reductoisomerase | 1-deoxy-D-xylulose 5-phosphate + H+ + Nicotinamide adenine dinucleotide phosphate - reduced -> 2-C-methyl-D-erythritol 4-phosphate + Nicotinamide adenine dinucleotide phosphate | cytosol | 1.1.1.267 | WP_056843950.1 | -
2-C-methyl-D-erythritol 4-phosphate cytidylyltransferase | 2-C-methyl-D-erythritol 4-phosphate + CTP + H+ -> 4-(cytidine 5'-diphospho)-2-C-methyl-D-erythritol + Diphosphate | cytosol | 2.7.7.60 | WP_056843846.1 | -
4-(cytidine 5'-diphospho)-2-C-methyl-D-erythritol kinase | 4-(cytidine 5'-diphospho)-2-C-methyl-D-erythritol + ATP -> 2-phospho-4-(cytidine 5'-diphospho)-2-C-methyl-D-erythritol + ADP + H+ | cytosol | 2.7.1.148 | WP_056844291.1 | -
2-C-methyl-D-erythritol 2,4-cyclodiphosphate synthase | 2-phospho-4-(cytidine 5'-diphospho)-2-C-methyl-D-erythritol -> 2-C-methyl-D-erythritol 2,4-cyclodiphosphate + CMP | cytosol | 4.6.1.12 | - | -
Pyridoxine 5'-phosphate synthase | 1-deoxy-D-xylulose 5-phosphate + Nicotinamide adenine dinucleotide + O-Phospho-4-hydroxy-L-threonine -> CO2 + 2 H2O + H+ + Nicotinamide adenine dinucleotide - reduced + Pyridoxine 5'-phosphate + Phosphate | cytosol | - | WP_056845140.1 and WP_056845316.1 | -
Pyridoxine 5'-phosphate oxidase | O2 + Pyridoxine 5'-phosphate -> Hydrogen peroxide + Pyridoxal 5'-phosphate | cytosol | 1.4.3.5 | WP_056843808.1 | -
D-alanine transaminase | D-Alanine + Pyridoxal 5'-phosphate -> Pyridoxamine 5'-phosphate + Pyruvate | cytosol | - | WP_056843771.1 | -
Hypothetical enyme | H2O + Pyridoxamine 5'-phosphate -> Phosphate + Pyridoxamine | cytosol | 3.1.3.74 | - | -
Pyridoxamine kinase | ATP + Pyridoxamine -> ADP + H+ + Pyridoxamine 5'-phosphate | cytosol | 2.7.1.35 | WP_056844824.1 | -
Pyridoxamine 5'-phosphate oxidase | H2O + O2 + Pyridoxamine 5'-phosphate -> Hydrogen peroxide + Ammonium + Pyridoxal 5'-phosphate | cytosol | 1.4.3.5 | WP_056843808.1 | -
Alanine transaminase | L-Alanine + Pyridoxal 5'-phosphate -> Pyridoxamine 5'-phosphate + Pyruvate | cytosol | - | WP_056843771.1 | -
Pyridoxal 5-phosphate phosphatase | H2O + Pyridoxal 5'-phosphate -> Phosphate + Pyridoxal | cytosol | 3.1.3.74 | WP_056842540.1 | -
Pyridoxal kinase | ATP + Pyridoxal -> ADP + H+ + Pyridoxal 5'-phosphate | cytosol | 2.7.1.35 | WP_056844824.1 | -
Thiazole phosphate synthesis | ATP + L-Cysteine + 1-deoxy-D-xylulose 5-phosphate + L-Tyrosine -> 4-Hydroxy-benzyl alcohol + 4-Methyl-5-(2-phosphoethyl)-thiazole + L-Alanine + AMP + CO2 + H2O + H+ + Diphosphate | cytosol | - | WP_056842517.1 or WP_056843868.1 or (WP_049861724.1 and WP_049861744.1 and WP_049861895.1 and WP_056844466.1) or (WP_049861724.1 and WP_049861744.1 and WP_056842670.1 and WP_056844466.1) | -
Thiamine-phosphate diphosphorylase | 2-Methyl-4-amino-5-hydroxymethylpyrimidine diphosphate + 4-Methyl-5-(2-phosphoethyl)-thiazole + H+ -> Diphosphate + Thiamin monophosphate | cytosol | 2.5.1.3 | WP_049860859.1 | -
Thiamine-phosphate kinase | ATP + Thiamin monophosphate -> ADP + Thiamine diphosphate | cytosol | 2.7.4.16 | WP_056844281.1 | -
Thiamin pyrophosphatase | H2O + Thiamine diphosphate -> H+ + Phosphate + Thiamin monophosphate | cytosol | 3.6.1.-, 3.6.1.15 | WP_043191521.1 or WP_049860102.1 | -
Dihydrofolate synthase | ATP + Dihydropteroate + L-Glutamate -> ADP + 7,8-Dihydrofolate + H+ + Phosphate | cytosol | 6.3.2.12, 6.3.2.17 | WP_056843789.1 | -
Dihydrofolate reductase | 7,8-Dihydrofolate + H+ + Nicotinamide adenine dinucleotide phosphate - reduced <-> Nicotinamide adenine dinucleotide phosphate + 5,6,7,8-Tetrahydrofolate | cytosol | 1.5.1.3 | WP_049861228.1 or WP_056844478.1 or WP_156463123.1 | -
Gamma-glutamylcysteine synthetase | ATP + L-Cysteine + L-Glutamate -> ADP + Gamma-L-Glutamyl-L-cysteine + H+ + Phosphate | cytosol | 6.3.2.2 | - | -
Glutathione synthetase | ATP + Gamma-L-Glutamyl-L-cysteine + Glycine -> ADP + Reduced glutathione + H+ + Phosphate | cytosol | 6.3.2.3 | WP_049861705.1 | -
Formaldehyde glutathione ligase (spontaneous) | Formaldehyde + Reduced glutathione <-> Hydroxymethylglutathione | cytosol | 4.4.1.22 | none (spontaneous) | -
Formaldehyde dehydrogenase | Hydroxymethylglutathione + Nicotinamide adenine dinucleotide <-> S-Formylglutathione + H+ + Nicotinamide adenine dinucleotide - reduced | cytosol | 1.1.1.284 | WP_043185129.1 | -
S-Formylglutathione hydralase | S-Formylglutathione + H2O -> Formate + Reduced glutathione + H+ | cytosol | 3.1.2.12 | WP_056843845.1 | -
Glutathione oxidoreductase | Oxidized glutathione + H+ + Nicotinamide adenine dinucleotide phosphate - reduced <-> 2 Reduced glutathione + Nicotinamide adenine dinucleotide phosphate | cytosol | 1.8.1.7 | WP_056842825.1 | -
Glutamyl-tRNA synthetase | ATP + L-Glutamate + TRNA (Glu) -> AMP + L-Glutamyl-tRNA(Glu) + Diphosphate | cytosol | 6.1.1.17, 6.1.1.24 | WP_056843319.1 or WP_056845251.1 | -
Glutamyl-tRNA reductase | L-Glutamyl-tRNA(Glu) + H+ + Nicotinamide adenine dinucleotide phosphate - reduced -> L-Glutamate 1-semialdehyde + Nicotinamide adenine dinucleotide phosphate + TRNA (Glu) | cytosol | 1.2.1.70 | WP_049861186.1 | -
Glutamate-1-semialdehyde aminotransferase | L-Glutamate 1-semialdehyde <-> 5-Amino-4-oxopentanoate | cytosol | 5.4.3.8 | WP_056842398.1 or WP_056844011.1 | -
Porphobilinogen synthase | 2 5-Amino-4-oxopentanoate -> 2 H2O + H+ + Porphobilinogen | cytosol | 4.2.1.24 | WP_056842544.1 | -
Hydroxymethylbilane synthase | H2O + 4 Porphobilinogen -> Hydroxymethylbilane + 4 Ammonium | cytosol | 2.5.1.61, 4.3.1.8 | WP_056844762.1 | -
Uroporphyrinogen-III synthase | Hydroxymethylbilane -> H2O + Uroporphyrinogen III | cytosol | 4.2.1.75 | WP_056844761.1 | -
Uroporphyrinogen methyltransferase | 2 S-Adenosyl-L-methionine + Uroporphyrinogen III -> 2 S-Adenosyl-L-homocysteine + Dihydrosirohydrochlorin + H+ | cytosol | 2.1.1.107 | WP_056842498.1 or WP_056844760.1 | -
Sirohydrochlorin dehydrogenase (NAD) | Dihydrosirohydrochlorin + Nicotinamide adenine dinucleotide -> H+ + Nicotinamide adenine dinucleotide - reduced + Sirohydrochlorin | cytosol | 1.3.1.76 | WP_056842498.1 | -
Sirohydrochlorin ferrochelatase | Fe2+ + Sirohydrochlorin -> 3 H+ + Siroheme | cytosol | 4.99.1.4 | WP_056842498.1 | -
Uroporphyrinogen decarboxylase (uroporphyrinogen III) | 4 H+ + Uroporphyrinogen III -> 4 CO2 + Coproporphyrinogen III | cytosol | 4.1.1.37 | WP_049861374.1 | -
Coproporphyrinogen oxidase (O2 required) | Coproporphyrinogen III + 2 H+ + O2 -> 2 CO2 + 2 H2O + Protoporphyrinogen IX | cytosol | 1.3.3.3 | WP_056844862.1 | -
Protoporphyrinogen oxidase (aerobic) | 1.5 O2 + Protoporphyrinogen IX -> 3 H2O + Protoporphyrin | cytosol | 1.3.3.4 | WP_049862385.1 or WP_056844131.1 or WP_056844759.1 | -
Ferrochelatase | Fe2+ + Protoporphyrin -> 2 H+ + Protoheme | cytosol | 4.99.1.1 | WP_049861198.1 or WP_056842833.1 | -
Heme O synthase | Farnesyl diphosphate + H2O + Protoheme -> Heme O C49H56FeN4O5 + Diphosphate | cytosol | 2.5.1.- | WP_049861868.1 | -
Oxygen Independent coproporphyrinogen-III oxidase | 2 S-Adenosyl-L-methionine + Coproporphyrinogen III -> 2 CO2 + 2 5'-Deoxyadenosine + 2 L-Methionine + Protoporphyrinogen IX | cytosol | 1.3.98.3, 1.3.99.22 | WP_056844465.1 | -
5'-deoxyadenosine nuclosidase | 5'-Deoxyadenosine + H2O -> 5'-deoxyribose + Adenine | cytosol | - | - | -
O-Phospho-4-hydroxy-L-threonine:2-oxoglutarate aminotransferase | L-Glutamate + 2-Oxo-3-hydroxy-4-phosphobutanoate <-> 2-Oxoglutarate + O-Phospho-4-hydroxy-L-threonine | cytosol | 2.6.1.52 | WP_056843464.1 | -
4-Hydroxy-L-threonine synthase | H2O + O-Phospho-4-hydroxy-L-threonine -> 4-Hydroxy-L-threonine + Phosphate | cytosol | 4.2.3.1 | WP_056844214.1 | -
4-Hydroxy-L-threonine kinase | 4-Hydroxy-L-threonine + ATP -> ADP + H+ + O-Phospho-4-hydroxy-L-threonine | cytosol | 2.7.1 | - | -
Adenosyl cobinamide kinase | Adenosyl cobinamide + ATP -> Adenosyl cobinamide phosphate + ADP + H+ | cytosol | 2.7.1.156 | WP_056843126.1 | -
4-amino-2-methyl-5-phosphomethylpyrimidine synthetase | 5-amino-1-(5-phospho-D-ribosyl)imidazole + H2O + Nicotinamide adenine dinucleotide -> 4-Amino-2-methyl-5-phosphomethylpyrimidine + 2 Formate + 3 H+ + Nicotinamide adenine dinucleotide - reduced | cytosol | - | WP_056844395.1 | -
Phosphomethylpyrimidine kinase | 4-Amino-2-methyl-5-phosphomethylpyrimidine + ATP -> 2-Methyl-4-amino-5-hydroxymethylpyrimidine diphosphate + ADP | cytosol | 2.7.4.7 | WP_056844012.1 | -
2-Methyl-4-amino-5-hydroxymethylpyrimidine diphosphatase | 2-Methyl-4-amino-5-hydroxymethylpyrimidine diphosphate + H2O -> 4-Amino-2-methyl-5-phosphomethylpyrimidine + H+ + Phosphate | cytosol | - | WP_049860102.1 | -
L-aspartate oxidase | L-Aspartate + Ubiquinone-8 -> H+ + Iminoaspartate + Ubiquinol-8 | cytosol | - | WP_056845135.1 | -
Quinolinate synthase | Dihydroxyacetone phosphate + Iminoaspartate -> 2 H2O + Phosphate + Quinolinate | cytosol | 2.5.1.72 | WP_056843354.1 | -
Nicotinate-nucleotide diphosphorylase (carboxylating) | 2 H+ + 5-Phospho-alpha-D-ribose 1-diphosphate + Quinolinate -> CO2 + Nicotinate D-ribonucleotide + Diphosphate | cytosol | 2.4.2.19 | WP_049861167.1 | -
L-aspartate oxidase | L-Aspartate + Fumarate -> H+ + Iminoaspartate + Succinate | cytosol | 1.5.99 | WP_056845135.1 | -
L-aspartate oxidase | L-Aspartate + O2 -> Hydrogen peroxide + H+ + Iminoaspartate | cytosol | 1.4.3.16 | WP_056845135.1 | -
Chorismate pyruvate lyase | Chorismate -> 4-Hydroxybenzoate + Pyruvate | cytosol | 4.1.3.40 | WP_236707126.1 | -
Hydroxybenzoate octaprenyltransferase | 4-Hydroxybenzoate + All-trans-Octaprenyl diphosphate -> 3-Octaprenyl-4-hydroxybenzoate + Diphosphate | cytosol | 2.5.1.39 | WP_056844801.1 | -
Octaprenyl-hydroxybenzoate decarboxylase | 3-Octaprenyl-4-hydroxybenzoate + H+ -> 2-Octaprenylphenol + CO2 | cytosol | 4.1.1.98 | WP_056843990.1 or WP_056844746.1 | -
2-Octaprenylphenol hydroxylase | 2-Octaprenylphenol + 0.5 O2 -> 2-Octaprenyl-6-hydroxyphenol | cytosol | - | WP_049861756.1 | -
3,4-Dihydroxy-2-butanone-4-phosphate synthase | D-Ribulose 5-phosphate -> 3,4-dihydroxy-2-butanone 4-phosphate + Formate | cytosol | 4.1.99.12 | WP_056842460.1 or WP_056843970.1 | -
Riboflavin synthase | 4-(1-D-Ribitylamino)-5-aminouracil + 3,4-dihydroxy-2-butanone 4-phosphate -> 6,7-Dimethyl-8-(1-D-ribityl)lumazine + 2 H2O + Phosphate | cytosol | 2.5.1.78, 2.5.1.9 | WP_049860799.1 or WP_056843773.1 | -
Riboflavin synthase | 2 6,7-Dimethyl-8-(1-D-ribityl)lumazine -> 4-(1-D-Ribitylamino)-5-aminouracil + Riboflavin C17H20N4O6 | cytosol | 2.5.1.9 | WP_049860801.1 or WP_056843773.1 | -
Flavin reductase (NAD) | H+ + Nicotinamide adenine dinucleotide - reduced + Riboflavin C17H20N4O6 -> Nicotinamide adenine dinucleotide + Reduced riboflavin | cytosol | 1.5.1.36, 1.5.1.41 | - | -
Riboflavin kinase | ATP + Riboflavin C17H20N4O6 -> ADP + FMN C17H19N4O9P + H+ | cytosol | 2.7.1.26 | WP_056844082.1 | -
FMN adenylyltransferase | ATP + FMN C17H19N4O9P + H+ -> Flavin adenine dinucleotide oxidized + Diphosphate | cytosol | 2.7.7.2 | WP_056844082.1 | -
FMN reductase | FMN C17H19N4O9P + H+ + Nicotinamide adenine dinucleotide - reduced -> Reduced FMN + Nicotinamide adenine dinucleotide | cytosol | 1.5.1.-, 1.5.1.36, 1.5.1.39, 1.5.1.41, 1.5.1.42 | WP_056844064.1 | -
FMN reductase | FMN C17H19N4O9P + H+ + Nicotinamide adenine dinucleotide phosphate - reduced -> Reduced FMN + Nicotinamide adenine dinucleotide phosphate | cytosol | 1.5.1.-, 1.5.1.38, 1.5.1.39 | WP_236707098.1 | -
2 3 dihydroxybenzoylserine hydrolase | 2,3-dihydroxybenzoylserine + H2O -> 2,3-Dihydroxybenzoate + L-Serine | cytosol | - | - | -
2,3-dihydro-2,3-dihydroxybenzoate dehydrogenase | 2,3-Dihydro-2,3-dihydroxybenzoate + Nicotinamide adenine dinucleotide <-> 2,3-Dihydroxybenzoate + H+ + Nicotinamide adenine dinucleotide - reduced | cytosol | 1.3.1.28 | WP_056842641.1 or WP_056842922.1 or WP_056843017.1 | -
Dihydromonapterin reductase | Dihydromonapterin + H+ + Nicotinamide adenine dinucleotide phosphate - reduced -> Nicotinamide adenine dinucleotide phosphate + Tetrahydromonapterin | cytosol | - | WP_049861228.1 | -
1-hydroxy-2-methyl-2-(E)-butenyl 4-diphosphate reductase (dmpp) | 1-hydroxy-2-methyl-2-(E)-butenyl 4-diphosphate + H+ + Nicotinamide adenine dinucleotide - reduced -> Dimethylallyl diphosphate + H2O + Nicotinamide adenine dinucleotide | cytosol | 1.17.1.2 | WP_049860956.1 or WP_049861362.1 | -
Dimethylallyltranstransferase | Dimethylallyl diphosphate + Isopentenyl diphosphate -> Geranyl diphosphate + Diphosphate | cytosol | 2.5.1.1 | WP_049859894.1 or WP_056843974.1 | -
Geranyltranstransferase | Geranyl diphosphate + Isopentenyl diphosphate -> Farnesyl diphosphate + Diphosphate | cytosol | 2.5.1.10 | WP_049859894.1 or WP_056843974.1 | -
Octaprenyl pyrophosphate synthase | Farnesyl diphosphate + 5 Isopentenyl diphosphate -> All-trans-Octaprenyl diphosphate + 5 Diphosphate | cytosol | 2.5.1.90 | WP_056844079.1 | -
1,4-dihydroxy-2-naphthoate octaprenyltransferase | 1,4-Dihydroxy-2-naphthoate + All-trans-Octaprenyl diphosphate -> 2-Demethylmenaquinone 8 + CO2 + H+ + Diphosphate | cytosol | - | - | -
S-adenosylmethione:2-demethylmenaquinone methyltransferase | 2-Demethylmenaquinone 8 + S-Adenosyl-L-methionine -> S-Adenosyl-L-homocysteine + H+ + Menaquinone 8 | cytosol | - | WP_056843283.1 | -
Undecaprenyl diphosphate synthase | Farnesyl diphosphate + 8 Isopentenyl diphosphate + H+ -> 8 Diphosphate + Undecaprenyl diphosphate | cytosol | 2.5.1.31 | WP_043185089.1 | -
Isopentenyl-diphosphate D-isomerase | Isopentenyl diphosphate <-> Dimethylallyl diphosphate | cytosol | 5.3.3.2 | WP_056842245.1 or WP_056844334.1 | -
1-Deoxy-D-xylulose kinase | ATP + 1-deoxy-D-xylulose -> ADP + 1-deoxy-D-xylulose 5-phosphate + H+ | cytosol | 2.7.1 | WP_056842821.1 | -
Erythrose 4-phosphate dehydrogenase | D-Erythrose 4-phosphate + H2O + Nicotinamide adenine dinucleotide <-> 4-Phospho-D-erythronate + 2 H+ + Nicotinamide adenine dinucleotide - reduced | cytosol | 1.2.1.72 | WP_049861422.1 | -
Erythronate 4-phosphate (4per) dehydrogenase | 4-Phospho-D-erythronate + Nicotinamide adenine dinucleotide <-> H+ + Nicotinamide adenine dinucleotide - reduced + 2-Oxo-3-hydroxy-4-phosphobutanoate | cytosol | 1.1.1.290 | WP_056843212.1 | -
GDP diphosphokinase | ATP + GDP -> AMP + H+ + Guanosine 3',5'-bis(diphosphate) | cytosol | 2.7.6.5 | WP_049859052.1 or WP_049860370.1 | -
Guanosine-3',5'-bis(diphosphate) 3'-diphosphatase | H2O + Guanosine 3',5'-bis(diphosphate) -> GDP + Diphosphate | cytosol | 3.1.7.2 | WP_049860370.1 | -
Glutathione hydralase (periplasmic) | Reduced glutathione + H2O -> Cys Gly + L-Glutamate | periplasm | 3.4.19.13 | WP_056842518.1 | -
GTP cyclohydrolase I | GTP + H2O -> 2-Amino-4-hydroxy-6-(erythro-1,2,3-trihydroxypropyl)dihydropteridine triphosphate + Formate + H+ | cytosol | 3.5.4.16 | WP_043185450.1 | -
Dihydroneopterin triphosphate pyrophosphatase | 2-Amino-4-hydroxy-6-(erythro-1,2,3-trihydroxypropyl)dihydropteridine triphosphate + H2O -> Dihydroneopterin monophosphate + H+ + Diphosphate | cytosol | 3.6.1.67 | WP_043191776.1 or WP_049859030.1 or WP_056843260.1 or WP_056845057.1 | -
Dihydroneopterin monophosphate dephosphorylase | Dihydroneopterin monophosphate + H2O -> Dihydroneopterin + Phosphate | cytosol | 3.6.1.- | WP_043191776.1 or WP_056843260.1 | -
GTP cyclohydrolase II (25drapp) | GTP + 3 H2O -> 2,5-Diamino-6-(ribosylamino)-4-(3H)-pyrimidinone 5'-phosphate + Formate + 2 H+ + Diphosphate | cytosol | 3.5.4.25 | WP_056842460.1 or WP_056843970.1 or WP_056843972.1 | -
Diaminohydroxyphosphoribosylaminopryrimidine deaminase (25drapp) | 2,5-Diamino-6-(ribosylamino)-4-(3H)-pyrimidinone 5'-phosphate + H2O + H+ -> 5-Amino-6-(5'-phosphoribosylamino)uracil + Ammonium | cytosol | 3.5.4.26 | WP_056842510.1 or WP_056843969.1 | -
5-amino-6-(5-phosphoribosylamino)uracil reductase | 5-Amino-6-(5'-phosphoribosylamino)uracil + H+ + Nicotinamide adenine dinucleotide phosphate - reduced -> 5-Amino-6-(5'-phosphoribitylamino)uracil + Nicotinamide adenine dinucleotide phosphate | cytosol | 1.1.1.193 | WP_056842510.1 or WP_056843969.1 | -
Pyrimidine phosphatase | 5-Amino-6-(5'-phosphoribitylamino)uracil + H2O -> 4-(1-D-Ribitylamino)-5-aminouracil + Phosphate | cytosol | 3.1.3.-, 3.1.3.104 | WP_056844769.1 | -
GTP diphosphokinase | ATP + GTP -> AMP + Guanosine 3'-diphosphate 5'-triphosphate + H+ | cytosol | 2.7.6.5 | WP_049859052.1 | -
Guanosine 3'-diphosphate 5'-triphosphate 3'-diphosphatase | Guanosine 3'-diphosphate 5'-triphosphate + H2O -> GTP + Diphosphate | cytosol | 3.1.7.2 | WP_049860370.1 | -
Guanosine-5'-triphosphate,3'-diphosphate diphosphatase | Guanosine 3'-diphosphate 5'-triphosphate + H2O -> H+ + Phosphate + Guanosine 3',5'-bis(diphosphate) | cytosol | 3.6.1.11, 3.6.1.40 | WP_056844911.1 | -
Hydroxyethylthiazole kinase | 4-Methyl-5-(2-hydroxyethyl)-thiazole + ATP -> 4-Methyl-5-(2-phosphoethyl)-thiazole + ADP + H+ | cytosol | 2.7.1.50 | WP_056842517.1 | -
Hydroxymethylpyrimidine kinase (ATP) | 4-Amino-5-hydroxymethyl-2-methylpyrimidine + ATP -> 4-Amino-2-methyl-5-phosphomethylpyrimidine + ADP + H+ | cytosol | 2.7.1.49 | WP_056844012.1 or WP_056844154.1 | -
Isochorismate synthase | Chorismate <-> Isochorismate | cytosol | 5.4.4.2 | - | -
Isochorismatase | H2O + Isochorismate -> 2,3-Dihydro-2,3-dihydroxybenzoate + Pyruvate | cytosol | 3.3.2.1 | WP_056845189.1 or WP_201782771.1 | -
1-hydroxy-2-methyl-2-(E)-butenyl 4-diphosphate reductase (ipdp) | 1-hydroxy-2-methyl-2-(E)-butenyl 4-diphosphate + H+ + Nicotinamide adenine dinucleotide - reduced -> H2O + Isopentenyl diphosphate + Nicotinamide adenine dinucleotide | cytosol | 1.17.1.2 | WP_049860956.1 or WP_049861362.1 | -
L threonine kinase | ATP + L-Threonine -> ADP + H+ + L-Threonine O-3-phosphate | cytosol | 2.7.1.177 | WP_056845205.1 | -
3-methyl-2-oxobutanoate hydroxymethyltransferase | 3-Methyl-2-oxobutanoate + H2O + 5,10-Methylenetetrahydrofolate -> 2-Dehydropantoate + 5,6,7,8-Tetrahydrofolate | cytosol | 2.1.2.11 | WP_056845248.1 | -
2-dehydropantoate 2-reductase | 2-Dehydropantoate + H+ + Nicotinamide adenine dinucleotide phosphate - reduced -> Nicotinamide adenine dinucleotide phosphate + (R)-Pantoate | cytosol | 1.1.1.169 | WP_056845266.1 or WP_156463237.1 | -
Pantothenate synthase | Beta-Alanine + ATP + (R)-Pantoate -> AMP + H+ + (R)-Pantothenate + Diphosphate | cytosol | 6.3.2.1 | WP_056845247.1 | -
Pantothenate kinase | ATP + (R)-Pantothenate -> D-4'-Phosphopantothenate + ADP + H+ | cytosol | 2.7.1.33 | WP_049861063.1 | -
Phosphopantothenate-cysteine ligase | D-4'-Phosphopantothenate + CTP + L-Cysteine -> N-((R)-4-Phosphopantothenoyl)-L-cysteine + CMP + H+ + Diphosphate | cytosol | 6.3.2.5 | WP_056844791.1 | -
Phosphopantothenoylcysteine decarboxylase | N-((R)-4-Phosphopantothenoyl)-L-cysteine + H+ -> CO2 + Pantetheine 4'-phosphate | cytosol | 4.1.1.36 | WP_056844791.1 | -
Pantetheine-phosphate adenylyltransferase | ATP + H+ + Pantetheine 4'-phosphate -> Dephospho-CoA + Diphosphate | cytosol | 2.7.7.3 | WP_049861679.1 | -
Dephospho-CoA kinase | ATP + Dephospho-CoA -> ADP + Coenzyme A + H+ | cytosol | 2.7.1.24 | WP_056844102.1 | -
NAD diphosphatase | H2O + Nicotinamide adenine dinucleotide -> AMP + 2 H+ + NMN | cytosol | 3.6.1.22, 3.6.1.9 | WP_056842542.1 or WP_056842895.1 or WP_056844204.1 | -
Nicotinamide-nucleotide adenylyltransferase | ATP + H+ + NMN -> Nicotinamide adenine dinucleotide + Diphosphate | cytosol | 2.7.7.1, 2.7.7.18 | WP_056842695.1 or WP_056843996.1 | -
Nicotinamide-nucleotide amidase | H2O + NMN -> Ammonium + Nicotinate D-ribonucleotide | cytosol | 3.5.1.42 | WP_056843839.1 | -
NMN nucleosidase | H2O + NMN -> H+ + Nicotinamide + Alpha-D-Ribose 5-phosphate | cytosol | 3.2.2.14 | WP_056843048.1 | -
Nicotinamidase | H2O + Nicotinamide -> Nicotinate + Ammonium | cytosol | 3.5.1.19 | WP_056845213.1 | -
Nicotinic acid mononucleotide pyrophosphorylase | ATP + H2O + Nicotinate + 5-Phospho-alpha-D-ribose 1-diphosphate -> ADP + Nicotinate D-ribonucleotide + Phosphate + Diphosphate | cytosol | 6.3.4.21 | WP_056844362.1 | -
NAD kinase | ATP + Nicotinamide adenine dinucleotide -> ADP + H+ + Nicotinamide adenine dinucleotide phosphate | cytosol | 2.7.1.23 | WP_043187749.1 | -
NAD nucleosidase | H2O + Nicotinamide adenine dinucleotide -> ADPribose + H+ + Nicotinamide | cytosol | 3.2.2.5, 3.2.2.6, 3.5.1.- | - | -
NAD synthase (nh3) | ATP + Deamino-NAD+ + Ammonium -> AMP + H+ + Nicotinamide adenine dinucleotide + Diphosphate | cytosol | 6.3.1.5, 6.3.5.1 | WP_056843682.1 or WP_056845141.1 | -
Naphthoate synthase | O-Succinylbenzoyl-CoA -> Coenzyme A + 1,4-Dihydroxy-2-naphthoate | cytosol | 4.1.3.36 | WP_056842782.1 | -
Pyridoxine kinase | ATP + Pyridoxine -> ADP + H+ + Pyridoxine 5'-phosphate | cytosol | 2.7.1.35 | WP_056844824.1 | -
Ribosylnicotinamide kinase | ATP + N Ribosylnicotinamide -> ADP + H+ + NMN | cytosol | 2.7.1.22 | WP_056842695.1 | -

Genes: WP_049860102.1, WP_056844214.1, WP_056843823.1, WP_056843607.1, WP_056843884.1, WP_056843126.1, WP_056843771.1, WP_056843283.1, WP_056844395.1, WP_056842510.1, WP_056843969.1, WP_056845135.1, WP_056844291.1, WP_236707126.1, WP_056844862.1, WP_056844465.1, WP_056842460.1, WP_056843970.1, WP_056842641.1, WP_056842922.1, WP_056843017.1, WP_049861228.1, WP_056844478.1, WP_156463123.1, WP_056843789.1, WP_049859894.1, WP_056843974.1, WP_049860956.1, WP_049861362.1, WP_043191776.1, WP_056843260.1, WP_049859030.1, WP_056845057.1, WP_056844102.1, WP_056845266.1, WP_156463237.1, WP_056843950.1, WP_056843973.1, WP_056842821.1, WP_049861422.1, WP_043185129.1, WP_049861198.1, WP_056842833.1, WP_056844082.1, WP_056844064.1, WP_236707098.1, WP_056842398.1, WP_056844011.1, WP_049859052.1, WP_049860370.1, WP_049861186.1, WP_056843319.1, WP_056845251.1, WP_056842825.1, WP_056842518.1, WP_049861705.1, WP_043185450.1, WP_056843972.1, WP_056844911.1, WP_056844801.1, WP_049861868.1, WP_056842517.1, WP_056844762.1, WP_056844012.1, WP_056844154.1, WP_056845189.1, WP_201782771.1, WP_056842245.1, WP_056844334.1, WP_056845205.1, WP_056843846.1, WP_056845248.1, WP_056842542.1, WP_056842895.1, WP_056844204.1, WP_043187749.1, WP_056843682.1, WP_056845141.1, WP_056844362.1, WP_056842695.1, WP_056843996.1, WP_056843839.1, WP_056843048.1, WP_056845213.1, WP_049861167.1, WP_056842782.1, WP_056844079.1, WP_056843464.1, WP_056843990.1, WP_056844746.1, WP_049861756.1, WP_056845247.1, WP_056843808.1, WP_056845140.1, WP_056845316.1, WP_056843212.1, WP_056844769.1, WP_049861063.1, WP_056842544.1, WP_056844791.1, WP_049862385.1, WP_056844131.1, WP_056844759.1, WP_049861679.1, WP_056844824.1, WP_056842540.1, WP_056843354.1, WP_049860799.1, WP_056843773.1, WP_049860801.1, WP_056843845.1, WP_056842498.1, WP_043191521.1, WP_056843868.1, WP_049861724.1, WP_049861744.1, WP_049861895.1, WP_056844466.1, WP_056842670.1, WP_056844281.1, WP_049860859.1, WP_043185089.1, WP_056844760.1, WP_056844761.1, WP_049861374.1

Subsystem: Cofactor and Prosthetic Group Biosynthesis